Cardiolipin Biosynthesis CL(15:0/15:0/i-15:0/17:0) (SMP0278924)

Organism: Mus musculus
Category: Metabolite Pathway / Metabolic

Summary
Cardiolipin (CL) is an important component of the inner mitochondrial membrane where it constitutes about 20% of the total lipid composition. It is essential for the optimal function of numerous enzymes that are involved in mitochondrial energy metabolism (Wikipedia). Cardiolipin biosynthesis occurs mainly in the mitochondria, but there also exists an alternative synthesis route for CDP-diacylglycerol that takes place in the endoplasmic reticulum. This second route may supplement this pathway. All membrane-localized enzymes are coloured dark green in the image. First, dihydroxyacetone phosphate (or glycerone phosphate) from glycolysis is used by the cytosolic enzyme glycerol-3-phosphate dehydrogenase [NAD(+)] to synthesize sn-glycerol 3-phosphate. Second, the mitochondrial outer membrane enzyme glycerol-3-phosphate acyltransferase esterifies an acyl-group to the sn-1 position of sn-glycerol 3-phosphate to form 1-acyl-sn-glycerol 3-phosphate (lysophosphatidic acid or LPA). Third, the enzyme 1-acyl-sn-glycerol-3-phosphate acyltransferase converts LPA into phosphatidic acid (PA or 1,2-diacyl-sn-glycerol 3-phosphate) by esterifying an acyl-group to the sn-2 position of the glycerol backbone. PA is then transferred to the inner mitochondrial membrane to continue cardiolipin synthesis. Fourth, magnesium-dependent phosphatidate cytidylyltransferase catalyzes the conversion of PA into CDP-diacylglycerol. Fifth, CDP-diacylglycerol--glycerol-3-phosphate 3-phosphatidyltransferase synthesizes phosphatidylglycerophosphate (PGP). Sixth, phosphatidylglycerophosphatase and protein-tyrosine phosphatase dephosphorylates PGP to form phosphatidylglycerol (PG). Last, cardiolipin synthase catalyzes the synthesis of cardiolipin by transferring a phosphatidyl group from a second CDP-diacylglycerol to PG. It requires a divalent metal cation cofactor.

References
PMID 3027100, PMID 3755721, PMID 3015943, PMID 1721057, PMID 16682971, PMID 16141072